One subsystem of AGORA2 Blautia nov ERR2221270, a genome-scale metabolic model of Blautia nov ERR2221270, version 2.01: 22 reactions and 19 genes.

1. 4-amino-4-deoxychorismate synthase, EC 2.6.1.85
   chorismate + L-glutamine → 4-amino-4-deoxychorismate + L-glutamate  (cytosol)
   Genes: ERR2221270.contigs.RAST.CDS.2853 or ERR2221270.contigs.RAST.CDS.1124 or ERR2221270.contigs.RAST.CDS.2854

2. 4-aminobenzoate synthase, EC 4.1.3.38
   4-amino-4-deoxychorismate → 4-Aminobenzoate + H+ + Pyruvate  (cytosol)
   Genes: ERR2221270.contigs.RAST.CDS.2855

3. dihydropteroate synthase, EC 2.5.1.15
   2-Amino-4-hydroxy-6-hydroxymethyl-7,8-dihydropteridine + 4-Aminobenzoate → Dihydropteroate + H2O  (cytosol)
   Genes: ERR2221270.contigs.RAST.CDS.2849

4. dihydrofolate synthase, EC 6.3.2.12
   ATP + Dihydropteroate + L-glutamate → ADP + 7,8-Dihydrofolate + H+ + phosphate  (cytosol)
   Genes: (ERR2221270.contigs.RAST.CDS.923 or ERR2221270.contigs.RAST.CDS.2062) and (ERR2221270.contigs.RAST.CDS.2062 or ERR2221270.contigs.RAST.CDS.923)

5. dihydrofolate reductase, EC 1.5.1.3
   7,8-Dihydrofolate + NADP+ ⇌ Folate + NADPH  (cytosol)
   Genes: ERR2221270.contigs.RAST.CDS.2721

6. Dihydrofolate Reductase, EC 1.5.1.3
   7,8-Dihydrofolate + H+ + NADPH ⇌ NADP+ + 5,6,7,8-Tetrahydrofolate  (cytosol)
   Genes: ERR2221270.contigs.RAST.CDS.2721

7. TetrahydrofolateL-glutamate gamma-ligase (ADP-forming), EC 6.3.2.17
   ATP + L-glutamate + 5,6,7,8-Tetrahydrofolate → ADP + H+ + phosphate + Tetrahydrofolyl-[Glu](2)  (cytosol)
   Genes: (ERR2221270.contigs.RAST.CDS.2062 or ERR2221270.contigs.RAST.CDS.923) and (ERR2221270.contigs.RAST.CDS.2062 or ERR2221270.contigs.RAST.CDS.923)

8. Formate-Tetrahydrofolate Ligase, EC 6.3.2.17
   ATP + Formate + 5,6,7,8-Tetrahydrofolate → 10-Formyltetrahydrofolate + ADP + phosphate  (cytosol)
   Genes: ERR2221270.contigs.RAST.CDS.1998 or ERR2221270.contigs.RAST.CDS.1135

9. Folylpolyglutamate Synthetase (10Fthf), EC 6.3.2.17
   10-Formyltetrahydrofolate + ATP + 4 L-glutamate → 10-formyltetrahydrofolate-[Glu](5) + ADP + 3 H2O + H+ + phosphate  (cytosol)
   Genes: (ERR2221270.contigs.RAST.CDS.2062 or ERR2221270.contigs.RAST.CDS.923) and (ERR2221270.contigs.RAST.CDS.2062 or ERR2221270.contigs.RAST.CDS.923)

10. Methenyltetrahydrofolate Cyclohydrolase, EC 3.5.4.9
   H2O + 5,10-Methenyltetrahydrofolate ⇌ 10-Formyltetrahydrofolate + H+  (cytosol)
   Genes: (ERR2221270.contigs.RAST.CDS.1998 or ERR2221270.contigs.RAST.CDS.1135) or (ERR2221270.contigs.RAST.CDS.1995 and ERR2221270.contigs.RAST.CDS.1995)

11. dihydropteroate synthase, EC 2.5.1.15
   2-Amino-4-hydroxy-6-hydroxymethyl-7,8-dihydropteridine diphosphate + 4-Aminobenzoate → Dihydropteroate + Diphosphate  (cytosol)
   Genes: ERR2221270.contigs.RAST.CDS.2849

12. alkaline phosphatase (Dihydroneopterin), EC 3.1.3.1
   7,8-dihydroneopterin 3-triphosphate(4-) + 3 H2O → Dihydroneopterin + 2 H+ + 3 phosphate  (cytosol)
   Genes: ERR2221270.contigs.RAST.CDS.2850

13. Meso-diaminopimelate D-dehydrogenase, EC 1.4.1.16
   meso-2,6-Diaminoheptanedioate + H2O + NADP+ ⇌ H+ + L-2-Amino-6-oxopimelate + NADPH + Ammonium  (cytosol)
   Genes: ERR2221270.contigs.RAST.CDS.1779

14. Formiminotetrahydrofolate Cyclodeaminase (Ec 4.3.1.4), EC 3.2.1.18
   5-Formiminotetrahydrofolate + 2 H+ ⇌ 5,10-Methenyltetrahydrofolate + Ammonium  (cytosol)
   Genes: ERR2221270.contigs.RAST.CDS.1996

15. Methylenetetrahydrofolate Dehydrogenase (NADP), EC 1.5.1.5
   5,10-Methylenetetrahydrofolate + NADP+ ⇌ 5,10-Methenyltetrahydrofolate + NADPH  (cytosol)
   Genes: ERR2221270.contigs.RAST.CDS.1995 and ERR2221270.contigs.RAST.CDS.1995

16. 5-Formethyltetrahydrofolate Cyclo-Ligase, EC 6.3.3.2
   5-formyltetrahydrofolate(2-) + ATP → ADP + 5,10-Methenyltetrahydrofolate + phosphate  (cytosol)
   Genes: ERR2221270.contigs.RAST.CDS.1930 or ERR2221270.contigs.RAST.CDS.1929

17. 2-amino-4-hydroxy-6-hydroxymethyldihydropteridine diphosphokinase, EC 2.7.6.3
   2-Amino-4-hydroxy-6-hydroxymethyl-7,8-dihydropteridine + ATP → 2-Amino-4-hydroxy-6-hydroxymethyl-7,8-dihydropteridine diphosphate + AMP + H+  (cytosol)
   Genes: ERR2221270.contigs.RAST.CDS.2848

18. methylenetetrahydrofolate reductase NADPH2, EC 1.5.1.20
   5-Methyltetrahydrofolate + NADP+ ⇌ 2 H+ + 5,10-Methylenetetrahydrofolate + NADPH  (cytosol)
   Genes: ERR2221270.contigs.RAST.CDS.618

19. GTP 7, 8-8, 9-Dihydrolase, EC 3.5.4.16
   GTP + H2O → Formamidopyrimidine nucleoside triphosphate  (cytosol)
   Genes: ERR2221270.contigs.RAST.CDS.2851

20. Formamidopyrimidine Nucleoside Triphosphate 7, 8-8, 9-Dihydrolase, EC 3.5.4.16
   Formamidopyrimidine nucleoside triphosphate + H2O → 2,5-Diaminopyrimidine nucleoside triphosphate + Formate + H+  (cytosol)
   Genes: ERR2221270.contigs.RAST.CDS.2851

21. GTP 7, 8-8, 9-Dihydrolase, EC 3.5.4.16
   2,5-Diaminopyrimidine nucleoside triphosphate → 2,5-Diamino-6-(5-triphosphoryl-3,4-trihydroxy-2-oxopentyl)- amino-4-oxopyrimidine  (cytosol)
   Genes: ERR2221270.contigs.RAST.CDS.2851

22. 2-Amino-4-Hydroxy-6- (Erythro-1, 2, 3-Trihydroxypropyl) Dihydropteridine Triphosphate 7, 8-8, 9-Dihydrolase, EC 3.5.4.16
   7,8-dihydroneopterin 3-triphosphate(4-) + H2O → 2,5-Diamino-6-(5-triphosphoryl-3,4-trihydroxy-2-oxopentyl)- amino-4-oxopyrimidine  (cytosol)
   Genes: ERR2221270.contigs.RAST.CDS.2851

Subsystem: Folate metabolism